One subsystem of SGB_006 (petemeng/metagenomics-best-practices), a genome-scale metabolic model of an organism or community that the file does not name: 3 reactions and 2 genes.

1. Acetate:CoA ligase (AMP-forming), EC 6.2.1.1
   ATP + CoA + Acetate -> PPi + H+ + AMP + Acetyl-CoA  (cytosol)
   Genes: SGB_006__k141_45907_3 or SGB_006__k141_55120_1

2. ATP:acetate adenylyltransferase, EC 6.2.1.1
   ATP + Acetate -> PPi + Acetyl adenylate  (cytosol)
   Genes: SGB_006__k141_45907_3 or SGB_006__k141_55120_1

3. acetyl adenylate:CoA acetyltransferase, EC 6.2.1.1
   CoA + Acetyl adenylate -> H+ + AMP + Acetyl-CoA  (cytosol)
   Genes: SGB_006__k141_45907_3 or SGB_006__k141_55120_1

Subsystem: acetate conversion to acetyl-CoA